Geobacter_metallireducens_GS-15_SEED_model (yw595/SEED): Glutamine, Glutamate, Aspartate and Asparagine Biosynthesis
Organism: Geobacter metallireducens
4 reactions and 7 genes.

1. L-aspartate:L-glutamine amido-ligase (AMP-forming) (rxn00416), EC 6.3.5.4
   H2O + ATP + L-Aspartate + L-Glutamine => PPi + AMP + L-Glutamate + L-Asparagine  (cytosol)
   Genes: (peg.1637) or (peg.1823)

2. L-Glutamate:NADP+ oxidoreductase (transaminating) (rxn00085), EC 1.4.1.13
   NADP + 2 L-Glutamate <=> NADPH + 2-Oxoglutarate + L-Glutamine + H+  (cytosol)
   Genes: (peg.2069 and peg.2070) or (peg.2073)

3. L-Glutamate:ammonia ligase (ADP-forming) (rxn00187), EC 6.3.1.2
   ATP + NH3 + L-Glutamate => ADP + Phosphate + L-Glutamine + H+  (cytosol)
   Genes: peg.1193

4. L-Glutamate racemase (rxn00193), EC 5.1.1.3
   L-Glutamate <=> D-Glutamate  (cytosol)
   Genes: peg.575